# C5-Branched dibasic acid metabolism - Ralstonia solanacearum CFBP2957
KEGG pathway rsc00660
Organism: Ralstonia solanacearum CFBP2957 (Prokaryotes > Bacteria > Betaproteobacteria > Ralstonia)
Genes are placed on KEGG's reference pathway by orthology. The organism may not use every step.
Class: Metabolism > Carbohydrate metabolism

Isoleucine biosynthesis, pyruvate => 2-oxobutanoate (module M00535, partly present):
1) Pyruvate => (R)-2-Methylmalate. Reaction R07399. No gene is listed for this step.
2) (R)-2-Methylmalate <=> 2-Methylmaleate. (R)-2-Methylmalate <=> 2-Methylmaleate + H2O (R03896, EC 4.2.1.35). Catalysed by 3-isopropylmalate/(R)-2-methylmalate dehydratase large subunit: leuC (RCFBP_11395); 3-isopropylmalate/(R)-2-methylmalate dehydratase small subunit: leuD (RCFBP_11396).
3) 2-Methylmaleate <=> D-erythro-3-Methylmalate. 2-Methylmaleate + H2O <=> D-erythro-3-Methylmalate (R03898, EC 4.2.1.35). Catalysed by 3-isopropylmalate/(R)-2-methylmalate dehydratase large subunit: leuC; 3-isopropylmalate/(R)-2-methylmalate dehydratase small subunit: leuD.
4) D-erythro-3-Methylmalate <=> 2-Oxobutanoate. 2-Oxobutanoate + CO2 + NADH + H+ <=> D-erythro-3-Methylmalate + NAD+ (R00994, EC 1.1.1.85). Catalysed by 3-isopropylmalate dehydrogenase: leuB (RCFBP_11397).

Further reactions:
  Pyruvate => (S)-2-Acetolactate. (S)-2-Acetolactate + CO2 <=> 2 Pyruvate (R00226, EC 2.2.1.6). Catalysed by acetolactate synthase I/II/III large subunit: ilvI (RCFBP_11312), ilvG (RCFBP_20077); acetolactate synthase I/III small subunit: ilvH (RCFBP_11313).
  Itaconate <=> Itaconyl-CoA. ATP + Itaconate + CoA <=> ADP + Orthophosphate + Itaconyl-CoA (R02404, EC 6.2.1.5). Catalysed by succinyl-CoA synthetase alpha subunit: sucD (RCFBP_20919); succinyl-CoA synthetase beta subunit: sucC (RCFBP_20920).
